One subsystem of Nostoc-punctiforme (paromita98/RECONSTRUCTION-OF-GENOME-SCALE-METABOLIC-MODEL), a genome-scale metabolic model of Nostoc punctiforme: 7 reactions and 1 gene.

- H2O + GTP => 2 H+ + Formate + 7,8-Dihydroneopterin 3'-triphosphate in the cytosol. GTP 7,8-8,9-dihydrolase (EC 3.5.4.16), encoded by NC_010628_1_2093842_2093303.
- H2O + Formamidopyrimidine nucleoside triphosphate <=> H+ + Formate + 2,5-Diaminopyrimidine nucleoside triphosphate in the cytosol. formamidopyrimidine nucleoside triphosphate amidohydrolase (EC 3.5.4.16), encoded by NC_010628_1_2093842_2093303.
- 2,5-Diaminopyrimidine nucleoside triphosphate <=> 2,5-Diamino-6-(5'-triphosphoryl-3',4'-trihydroxy-2'-oxopentyl)- amino-4-oxopyrimidine in the cytosol. 2,5-Diaminopyrimidine nucleoside triphosphate mutase (EC 3.5.4.16), encoded by NC_010628_1_2093842_2093303.
- 2,5-Diamino-6-(5'-triphosphoryl-3',4'-trihydroxy-2'-oxopentyl)- amino-4-oxopyrimidine => H2O + 7,8-Dihydroneopterin 3'-triphosphate in the cytosol. 2-Amino-4-hydroxy-6-(erythro-1,2,3-trihydroxypropyl) dihydropteridine triphosphate hydrolase (EC 3.5.4.16), encoded by NC_010628_1_2093842_2093303.
- 7,8-Dihydroneopterin 3'-triphosphate <=> Triphosphate + 6-Pyruvoyltetrahydropterin in the cytosol. 2-amino-4-hydroxy-6-(erythro-1,2,3-trihydroxypropyl) dihydropteridine triphosphate lyase (EC 4.2.3.12, 4.6.1.10), no gene assigned.
- NADP + 6-Lactoyl-5,6,7,8-tetrahydropterin <=> H+ + NADPH + 6-Pyruvoyltetrahydropterin in the cytosol. 6-Lactoyl-5,6,7,8-tetrahydropterin:NADP+ 2'-oxidoreductase (EC 1.1.1.153), no gene assigned.
- H2O + GTP => H+ + Formamidopyrimidine nucleoside triphosphate in the cytosol. GTP 8,9-hydrolase (EC 3.5.4.16), encoded by NC_010628_1_2093842_2093303.

Subsystem: threo-tetrahydrobiopterin biosynthesis